Pyruvate metabolism in Bacillus cereus VD140
Subsystem of AGORA2 Bacillus cereus VD140, a genome-scale metabolic model of Bacillus cereus VD140, version 2.01. It holds 26 reactions and 50 genes.

1. aldehyde dehydrogenase (aminoacetaldehyde, nad[c]) (AACGLYDH), EC 1.2.1.3
   Aminoacetaldehyde + H2O + NAD+ ⇌ Glycine + 2 H+ + NADH  (cytosol)
   Genes: WP_000716457.1 or IIY_RS05215 or WP_016117440.1 or IIY_RS17735

2. (R)-Acetoin racemase (ACTNR)
   (R)-Acetoin ⇌ (S)-Acetoin  (cytosol)
   Genes: IIY_RS19425 or WP_000589974.1

3. (S)-alpha-hydroxyglutarate dehydrogenase (AHGDH)
   NAD+ + (S)-2-Hydroxyglutarate ⇌ 2-Oxoglutarate + H+ + NADH  (cytosol)
   Genes: WP_016117470.1

4. 2-Oxogluterate synthase (AKGS), EC 1.2.4.2, 1.8.1.4, 2.3.1.61
   CO2 + NADH + Succinyl-CoA → 2-Oxoglutarate + CoA + NAD+  (cytosol)
   Genes: IIY_RS05105 or IIY_RS05100

5. alcohol dehydrogenase (glycerol) (ALCD19), EC 1.1.1.1
   D-Glyceraldehyde + H+ + NADH ⇌ Glycerol + NAD+  (cytosol)
   Genes: IIY_RS13105 or IIY_RS22030 or WP_016118005.1 or IIY_RS09650 or WP_016117199.1

6. alcohol dehydrogenase (butanol) (ALCD4), EC 1.1.1.-
   butanol + NAD+ ⇌ Butanal + H+ + NADH  (cytosol)
   Genes: (IIY_RS18605 or WP_016118497.1) and unknown gene

7. alcohol dehydrogenase Propanal (ALCDPPAL)
   H+ + NADH + Propanal ⇌ NAD+ + 1-Propanol  (cytosol)
   Genes: WP_016117727.1

8. S lactate acetaldehyde lyase formate forming (LACL)
   L-lactate → Acetaldehyde + Formate  (cytosol)
   Genes: IIY_RS07900

9. acetaldehyde dehydrogenase (acetylating) (ACALD), EC 1.2.1.10
   Acetaldehyde + CoA + NAD+ ⇌ Acetyl-CoA + H+ + NADH  (cytosol)
   Genes: IIY_RS22030

10. Acetyl-CoA:carbon-dioxide ligase (ADP-forming) (ACCOACL), EC 6.4.1.2
   Acetyl-CoA + Carboxybiotin-carboxyl-carrier protein → Holocarboxylase (biotin covalent bound to Lys residue of apoC) + Malonyl-CoA  (cytosol)
   Genes: IIY_RS23170 and IIY_RS23165

11. phosphotransacetylase (PTAr), EC 2.3.1.8
   Acetyl-CoA + phosphate ⇌ Acetyl phosphate + CoA  (cytosol)
   Genes: WP_000067225.1 or IIY_RS27100

12. acetate kinase (ACKr), EC 2.7.2.1
   Acetate + ATP ⇌ Acetyl phosphate + ADP  (cytosol)
   Genes: WP_000034575.1 or IIY_RS23345

13. L-Lactate dehydrogenase, irreversible (L_LACD)
   2 Ferricytochrome c + L-lactate → 2 Ferrocytochrome C + 2 H+ + Pyruvate  (cytosol)
   Genes: WP_000715326.1 or WP_000820652.1 or IIY_RS25280 or WP_000715339.1 or IIY_RS24575 or IIY_RS08030

14. 2-aceto-2-hydroxybutanoate synthase (ACHBS), EC 2.2.1.6
   2-Oxobutanoate + H+ + Pyruvate → (S)-2-Aceto-2-hydroxybutanoate + CO2  (cytosol)
   Genes: WP_016117263.1

15. D-Lactate Dehydrogenase (LDH_D), EC 1.1.1.28
   D-lactate + NAD+ ⇌ H+ + NADH + Pyruvate  (cytosol)

16. pyruvate formate lyase (PFL), EC 2.3.1.54
   CoA + Pyruvate → Acetyl-CoA + Formate  (cytosol)
   Genes: IIY_RS00965 or IIY_RS00970

17. pyruvate oxidase (POX), EC 1.2.2.2
   H2O + Pyruvate + Ubiquinone-8 → Acetate + CO2 + Ubiquinol-8  (cytosol)
   Genes: IIY_RS11900

18. Pyrophosphate:acetate phosphotransferase (PPIACPT)
   Acetate + Diphosphate → Acetyl phosphate + phosphate  (cytosol)
   Genes: IIY_RS00560 or WP_000113947.1

19. pyruvate decarboxylase (PYRDC), EC 4.1.1.1
   H+ + Pyruvate → Acetaldehyde + CO2  (cytosol)
   Genes: IIY_RS12310 or IIY_RS12310

20. pyruvate oxidase (PYROX), EC 1.2.3.3
   H+ + O2 + phosphate + Pyruvate → Acetyl phosphate + CO2 + Hydrogen peroxide  (cytosol)
   Genes: WP_000467235.1

21. L-Lactate dehydrogenase (ubiquinone) (L_LACD2), EC 1.1.2.3
   L-lactate + Ubiquinone-8 → Pyruvate + Ubiquinol-8  (cytosol)
   Genes: IIY_RS08030 or IIY_RS24575 or WP_000715339.1 or IIY_RS25280 or WP_000820652.1 or WP_000715326.1

22. L-Lactate dehydrogenase (menaquinone) (L_LACD3), EC 1.1.2.3
   L-lactate + Menaquinone 8 → Menaquinol 8 + Pyruvate  (cytosol)
   Genes: IIY_RS08030 or WP_000715339.1 or IIY_RS24575 or WP_000715326.1 or IIY_RS25280 or WP_000820652.1

23. Malic Enzyme (NADP) (ME2), EC 1.1.1.40
   L-malate + NADP+ → CO2 + NADPH + Pyruvate  (cytosol)
   Genes: IIY_RS15510 or IIY_RS23180 or IIY_RS01375

24. Methylglyoxal Synthase (MGSA), EC 4.2.3.3
   Dihydroxyacetone phosphate → methylglyoxal + phosphate  (cytosol)
   Genes: WP_000684765.1 or IIY_RS06470

25. Lactoylglutathione Lyase (LGTHL), EC 4.4.1.5
   Reduced glutathione + methylglyoxal → (R)-S-lactoylglutathionate(1-)  (cytosol)
   Genes: WP_016117687.1 or WP_000610162.1 or IIY_RS26240 or IIY_RS15765 or IIY_RS02560

26. Hydroxyacylglutathione Hydrolase (GLYOX), EC 3.1.2.6
   H2O + (R)-S-lactoylglutathionate(1-) → Reduced glutathione + H+ + D-lactate  (cytosol)
   Genes: WP_016118411.1 or WP_016117193.1